L-ascorbate degradation III in an organism or community that the file does not name
Subsystem of LF82 (PaulineGHG/aucomana), a genome-scale metabolic model of an organism or community that the file does not name. It holds 3 reactions.

- 2 L-ascorbate + hydrogen peroxide → L-ascorbate + dehydroascorbate + 2 H2O in the cytosol. L-Ascorbate:hydrogen-peroxide oxidoreductase, no gene assigned.
- 2 dehydroascorbate + dioxygen → 2 cyclic-2,3-O-oxalyl-L-threonate in the cytosol. RXN-12869, no gene assigned.
- cyclic-2,3-O-oxalyl-L-threonate → cyclic- 3,4-O-oxalyl-L-threonate in the cytosol. RXN-12872, no gene assigned.